iML1515_trimmed_glc (PhysiCelldFBA/dfba_sbml_models): Murein Biosynthesis
Organism: Escherichia coli str. K-12 substr. MG1655
15 reactions and 19 genes.
The model file names no subsystems; reactions are grouped by the subsystem or pathway that their identifiers have in BiGG, VMH, KEGG or MetaCyc, so a group may be only a fragment of its pathway.

1. Murein polymerizing transglycosylase (MPTG)
   2 Undecaprenyl-diphospho-N-acetylmuramoyl-(N-acetylglucosamine)-L-ala-D-glu-meso-2,6-diaminopimeloyl-D-ala-D-ala [cytosol] => 2 H+ [cytosol] + Two linked disacharide pentapeptide murein units (uncrosslinked, middle of chain) [periplasm] + 2 Undecaprenyl diphosphate [cytosol]
   Genes: (murJ [b1069] and ftsW [b0089] and mtgA [b3208]) or (mrcA [b3396] and murJ [b1069] and ftsW [b0089]) or (pbpC [b2519] and murJ [b1069] and ftsW [b0089]) or (mrcB [b0149] and murJ [b1069] and ftsW [b0089])

2. Murein polymerizing transglycosylase 2 (three linked units) (MPTG2)
   Two linked disacharide pentapeptide murein units (uncrosslinked, middle of chain) [periplasm] + Undecaprenyl-diphospho-N-acetylmuramoyl-(N-acetylglucosamine)-L-ala-D-glu-meso-2,6-diaminopimeloyl-D-ala-D-ala [cytosol] => H+ [cytosol] + Three linked disacharide pentapeptide murein units (uncrosslinked, middle of chain) [periplasm] + Undecaprenyl diphosphate [cytosol]
   Genes: (mrcB [b0149] and murJ [b1069] and ftsW [b0089]) or (murJ [b1069] and ftsW [b0089] and mtgA [b3208]) or (mrcA [b3396] and murJ [b1069] and ftsW [b0089]) or (pbpC [b2519] and murJ [b1069] and ftsW [b0089])

3. Murein crosslinking transpeptidase 1A:(A2pm->D-ala) (periplasm) (MCTP2App)
   Three linked disacharide pentapeptide murein units (uncrosslinked, middle of chain) => 2 D-Alanine + Three disacharide linked murein units (pentapeptide crosslinked tetrapeptide (A2pm->D-ala) tetrapeptide corsslinked tetrapeptide (A2pm->D-ala)) (middle of chain)  (periplasm)
   Genes: (mrdA [b0635] and ftsI [b0084] and mrcA [b3396]) or (mrdA [b0635] and ftsI [b0084] and mrcB [b0149])

4. Murein D,D-carboxypeptidase (murein5px4px4p) (periplasm) (MDDCP2pp), EC 3.4.16.4
   H2O + Three disacharide linked murein units (pentapeptide crosslinked tetrapeptide (A2pm->D-ala) tetrapeptide corsslinked tetrapeptide (A2pm->D-ala)) (middle of chain) => D-Alanine + Three disacharide linked murein units (tetrapeptide crosslinked tetrapeptide (A2pm->D-ala) & tetrapeptide corsslinked tetrapeptide (A2pm->D-ala)) (middle of chain)  (periplasm)
   Genes: dacA [b0632] or dacB [b3182] or dacC [b0839] or dacD [b2010] or yfeW [b2430] or ampH [b0376]

5. Murein crosslinking transpeptidase 1A:(A2pm->D-ala) (periplasm) (MCTP1App)
   Two linked disacharide pentapeptide murein units (uncrosslinked, middle of chain) => D-Alanine + Two disacharide linked murein units, pentapeptide crosslinked tetrapeptide (A2pm->D-ala) (middle of chain)  (periplasm)
   Genes: (mrdA [b0635] and ftsI [b0084] and mrcA [b3396]) or (mrdA [b0635] and ftsI [b0084] and mrcB [b0149])

6. Murein D,D-carboxypeptidase (murein5px4p) (periplasm) (MDDCP1pp), EC 3.4.16.4
   H2O + Two disacharide linked murein units, pentapeptide crosslinked tetrapeptide (A2pm->D-ala) (middle of chain) => D-Alanine + Two disacharide linked murein units, tetrapeptide corsslinked tetrapeptide (A2pm->D-ala) (middle of chain)  (periplasm)
   Genes: dacA [b0632] or dacB [b3182] or dacC [b0839] or dacD [b2010] or ampH [b0376] or yfeW [b2430]

7. Murein L,D-carboxypeptidase (murein5px4p) (periplasm) (MLDCP1App), EC 3.4.17.13
   H2O + Two disacharide linked murein units, pentapeptide crosslinked tetrapeptide (A2pm->D-ala) (middle of chain) => D-Alanyl-D-alanine + Two disacharide linked murein units, tripeptide crosslinked tetrapeptide (A2pm->D-ala) (middle of chain)  (periplasm)
   Genes: ldtD [b0925] or ldtA [b1990] or ldtC [b1113] or ldtE [b1678] or ldtB [b0819]

8. Murein crosslinking transpeptidase 1B:(A2pm->A2pm) (periplasm) (MCTP1Bpp)
   Two linked disacharide pentapeptide murein units (uncrosslinked, middle of chain) => D-Alanyl-D-alanine + Two disacharide linked murein units, pentapeptide corsslinked tripeptide (A2pm->A2pm) (middle of chain)  (periplasm)
   Genes: ldtE [b1678] or ldtD [b0925]

9. Murein L,D-carboxypeptidase (murein5px3p) (periplasm) (MLDCP3App), EC 3.4.17.13
   H2O + Two disacharide linked murein units, pentapeptide corsslinked tripeptide (A2pm->A2pm) (middle of chain) => D-Alanyl-D-alanine + Two disacharide linked murein units, tripeptide crosslinked tripeptide (A2pm->A2pm) (middle of chain)  (periplasm)
   Genes: ldtD [b0925] or ldtA [b1990] or ldtC [b1113] or ldtE [b1678] or ldtB [b0819]

10. Murein D,D-carboxypeptidase (murein5p5p) (periplasm) (MDDCP3pp), EC 3.4.16.4
   H2O + Two linked disacharide pentapeptide murein units (uncrosslinked, middle of chain) => D-Alanine + Two linked disacharide pentapeptide and tetrapeptide murein units (uncrosslinked, middle of chain)  (periplasm)
   Genes: dacA [b0632] or dacB [b3182] or dacC [b0839] or dacD [b2010] or yfeW [b2430] or ampH [b0376]

11. Murein D,D-carboxypeptidase (murein5p4p) (periplasm) (MDDCP4pp), EC 3.4.16.4
   H2O + Two linked disacharide pentapeptide and tetrapeptide murein units (uncrosslinked, middle of chain) => D-Alanine + Two linked disacharide tetrapeptide murein units (uncrosslinked, middle of chain)  (periplasm)
   Genes: dacA [b0632] or dacB [b3182] or dacC [b0839] or dacD [b2010] or yfeW [b2430] or ampH [b0376]

12. Murein L,D-carboxypeptidase (murein4p4p) (periplasm) (MLDCP1Bpp), EC 3.4.17.13
   H2O + Two linked disacharide tetrapeptide murein units (uncrosslinked, middle of chain) => D-Alanine + Two linked disacharide tetrapeptide and tripeptide murein units (uncrosslinked, middle of chain)  (periplasm)
   Genes: ldtD [b0925] or ldtA [b1990] or ldtC [b1113] or ldtE [b1678] or ldtB [b0819]

13. Murein L,D-carboxypeptidase (murein4p3p) (periplasm) (MLDCP2Bpp), EC 3.4.17.13
   H2O + Two linked disacharide tetrapeptide and tripeptide murein units (uncrosslinked, middle of chain) => D-Alanine + Two linked disacharide tripeptide murein units (uncrosslinked, middle of chain)  (periplasm)
   Genes: ldtC [b1113] or ldtB [b0819] or ldtA [b1990] or ldtE [b1678] or ldtD [b0925]

14. Murein L,D-carboxypeptidase (murein5p5p) (periplasm) (MLDCP2App), EC 3.4.17.13
   H2O + Two linked disacharide pentapeptide murein units (uncrosslinked, middle of chain) => D-Alanyl-D-alanine + Two linked disacharide pentapeptide and tripeptide murein units (uncrosslinked, middle of chain)  (periplasm)
   Genes: ldtC [b1113] or ldtE [b1678] or ldtB [b0819] or ldtD [b0925] or ldtA [b1990]

15. Murein D,D-carboxypeptidase (murein5p3p) (periplasm) (MDDCP5pp), EC 3.4.16.4
   H2O + Two linked disacharide pentapeptide and tripeptide murein units (uncrosslinked, middle of chain) => D-Alanine + Two linked disacharide tetrapeptide and tripeptide murein units (uncrosslinked, middle of chain)  (periplasm)
   Genes: dacA [b0632] or dacB [b3182] or dacC [b0839] or dacD [b2010] or yfeW [b2430] or ampH [b0376]